Model Exported from COBRA Toolbox (VorholtLab/PhyllosphereDynamics): Pentose phosphate pathway
Organism: an organism or community that the file does not name
26 reactions and 27 genes.

1. 5-dehydro-D-gluconate reductase, EC 1.1.1.69
   5-Dehydro-D-gluconate + H+ + NADPH -> D-Gluconate + NADP+  (cytosol)
   Genes: WP_062426947.1

2. Gluconokinase, EC 2.7.1.12
   ATP + D-Gluconate -> 6-Phospho-D-gluconate + ADP + H+  (cytosol)
   Genes: WP_062437344.1 or WP_200924774.1

3. 6-phosphogluconate dehydratase, EC 4.2.1.12
   6-Phospho-D-gluconate -> 2-Dehydro-3-deoxy-D-gluconate 6-phosphate + H_2O  (cytosol)
   Genes: WP_062439077.1

4. 2-dehydro-3-deoxy-phosphogluconate aldolase, EC 4.1.2.14, 4.1.2.55
   2-Dehydro-3-deoxy-D-gluconate 6-phosphate -> Glyceraldehyde 3-phosphate + Pyruvate  (cytosol)
   Genes: WP_062440965.1

5. Transaldolase, EC 2.2.1.2
   Glyceraldehyde 3-phosphate + Sedoheptulose 7-phosphate <-> D-Erythrose 4-phosphate + D-Fructose 6-phosphate  (cytosol)
   Genes: WP_062424984.1

6. Sedoheptulose 1,7-bisphosphate D-glyceraldehyde-3-phosphate-lyase, EC 4.1.2.13
   Sedoheptulose 1,7-bisphosphate <-> Dihydroxyacetone phosphate + D-Erythrose 4-phosphate  (cytosol)
   Genes: WP_062424165.1

7. Transketolase, EC 2.2.1.1
   D-Erythrose 4-phosphate + D-Xylulose 5-phosphate <-> D-Fructose 6-phosphate + Glyceraldehyde 3-phosphate  (cytosol)
   Genes: WP_062439789.1 or WP_062442766.1 or (WP_062442763.1 and WP_062442766.1)

8. Transketolase, EC 2.2.1.1
   Alpha-D-Ribose 5-phosphate + D-Xylulose 5-phosphate <-> Glyceraldehyde 3-phosphate + Sedoheptulose 7-phosphate  (cytosol)
   Genes: WP_062439789.1 or WP_062442766.1 or (WP_062442763.1 and WP_062442766.1)

9. Hydrolysis of glycylphenylalanine, EC 3.4.11.2
   Glycylphenylalanine + H_2O -> Glycine + L-Phenylalanine  (cytosol)
   Genes: WP_062438094.1 or WP_062438961.1

10. 6-phosphogluconolactonase, EC 3.1.1.31
   6-phospho-D-glucono-1,5-lactone + H_2O -> 6-Phospho-D-gluconate + H+  (cytosol)
   Genes: WP_062438716.1

11. Phosphogluconate dehydrogenase, EC 1.1.1.351, 1.1.1.44
   6-Phospho-D-gluconate + NADP+ -> CO_2 + NADPH + D-Ribulose 5-phosphate  (cytosol)
   Genes: WP_062438886.1 or WP_062442299.1

12. Ribulose 5-phosphate 3-epimerase, EC 5.1.3.1
   D-Ribulose 5-phosphate <-> D-Xylulose 5-phosphate  (cytosol)
   Genes: WP_062441592.1

13. Ribose-5-phosphate isomerase, EC 5.3.1.6
   Alpha-D-Ribose 5-phosphate <-> D-Ribulose 5-phosphate  (cytosol)
   Genes: WP_062437634.1

14. Deoxyribokinase, EC 2.7.1.15
   ATP + Deoxyribose -> 2-Deoxy-D-ribose 5-phosphate + ADP + H+  (cytosol)

15. Deoxyribose-phosphate aldolase, EC 4.1.2.4
   2-Deoxy-D-ribose 5-phosphate -> Acetaldehyde + Glyceraldehyde 3-phosphate  (cytosol)
   Genes: WP_062443193.1

16. Phosphopentomutase 2 (deoxyribose), EC 5.4.2.7
   2-Deoxy-D-ribose 1-phosphate <-> 2-Deoxy-D-ribose 5-phosphate  (cytosol)
   Genes: WP_062443055.1

17. Beta-D-Glucose-6-phosphate NADP+ 1-oxoreductase, EC 1.1.1.363, 1.1.1.49
   Beta D glucose 6 phosphate + NADP+ -> 6-phospho-D-glucono-1,5-lactone + H+ + NADPH  (cytosol)
   Genes: WP_062438714.1

18. Glucose 6-phosphate dehydrogenase, EC 1.1.1.363, 1.1.1.49
   D-Glucose 6-phosphate + NADP+ <-> 6-phospho-D-glucono-1,5-lactone + H+ + NADPH  (cytosol)
   Genes: WP_062438714.1 or WP_062442297.1

19. L-idonate 5-dehydrogenase, EC 1.1.1.264, 1.1.1.366
   5-Dehydro-D-gluconate + H+ + NADH <-> L-Idonate + NAD+  (cytosol)
   Genes: WP_062426950.1

20. L-indonate 5-dehydrogenase (NADP), EC 1.1.1.264
   5-Dehydro-D-gluconate + H+ + NADPH -> L-Idonate + NADP+  (cytosol)
   Genes: WP_062426950.1

21. Phosphopentomutase, EC 5.4.2.2, 5.4.2.7
   Alpha-D-Ribose 1-phosphate <-> Alpha-D-Ribose 5-phosphate  (cytosol)
   Genes: WP_062439519.1 or WP_062443055.1

22. Phosphoribosylpyrophosphate synthetase, EC 2.7.6.1
   ATP + Alpha-D-Ribose 5-phosphate <-> AMP + H+ + 5-Phospho-alpha-D-ribose 1-diphosphate  (cytosol)
   Genes: WP_062426401.1

23. Ribokinase, EC 2.7.1.15
   ATP + D-Ribose -> ADP + H+ + Alpha-D-Ribose 5-phosphate  (cytosol)
   Genes: WP_062442975.1

24. D-ribulokinase (D-ribulose), EC 2.7.1.16, 2.7.1.47
   ATP + D-Ribulose -> ADP + H+ + D-Ribulose 5-phosphate  (cytosol)
   Genes: WP_062441354.1

25. Xylulokinase, EC 2.7.1.17
   ATP + D-Xylulose -> ADP + H+ + D-Xylulose 5-phosphate  (cytosol)
   Genes: WP_062439314.1

26. L-ribulokinase (L-ribulose), EC 2.7.1.16
   ATP + L-Ribulose -> ADP + H+ + L-Ribulose 5-phosphate  (cytosol)